One subsystem of KBase model GCF_000005845.2, a genome-scale metabolic model of Escherichia coli str. K-12 substr. MG1655: 7 reactions and 6 genes.
The model file names no subsystems; reactions are grouped by the subsystem or pathway that their identifiers have in BiGG, VMH, KEGG or MetaCyc, so a group may be only a fragment of its pathway.

reaction | equation | compartment | EC | gene rule | PMID
ATP:4-amino-5-hydroxymethyl-2-methylpyrimidine 5-phosphotransferase | ATP + Toxopyrimidine <=> ADP + H+ + 4-Amino-5-phosphomethyl-2-methylpyrimidine | cytosol | 2.7.1.49 | thiD [b2103] | -
ATP:4-amino-2-methyl-5-phosphomethylpyrimidine phosphotransferase | ATP + H+ + 4-Amino-5-phosphomethyl-2-methylpyrimidine <=> ADP + 4-Amino-2-methyl-5-diphosphomethylpyrimidine | cytosol | 2.7.4.7 | thiD [b2103] | -
2-methyl-4-amino-5-hydroxymethylpyrimidine-diphosphate:4-methyl-5-(2-phosphoethyl)-thiazole 2-methyl-4-aminopyridine-5-methenyltransferase | 4-Methyl-5--2-phosphoethyl-thiazole + 4-Amino-2-methyl-5-diphosphomethylpyrimidine <=> PPi + Thiamine phosphate | cytosol | 2.5.1.3 | thiE [b3993] | -
ATP:thiamin-phosphate phosphotransferase | ATP + H+ + Thiamine phosphate <=> ADP + TPP | cytosol | 2.7.4.16 | thiL [b0417] | -
ATP:thiamine phosphotransferase | ATP + Thiamin <=> ADP + H+ + Thiamine phosphate | cytosol | 2.7.1.89 | thiK [b1106] | -
1-Deoxy-D-xylulose-5-phosphate pyruvate-lyase (carboxylating) | Pyruvate + H+ + Glyceraldehyde3-phosphate => CO2 + 1-deoxy-D-xylulose5-phosphate | cytosol | 2.2.1.7 | dxs [b0420] | -
ATP:4-methyl-5-(2-hydroxyethyl)-thiazole 2-phosphotransferase | ATP + 4-Methyl-5--2-hydroxyethyl-thiazole <=> ADP + H+ + 4-Methyl-5--2-phosphoethyl-thiazole | cytosol | 2.7.1.50 | thiM [b2104] | -

Subsystem: Thiamine metabolism